Glycine, serine and threonine metabolism in Metamycoplasma hominis ATCC 23114
Subsystem of KBase model GCF_000085865.1, a genome-scale metabolic model of Metamycoplasma hominis ATCC 23114. It holds 6 reactions and 1 gene.
The model file names no subsystems; reactions are grouped by the subsystem or pathway that their identifiers have in BiGG, VMH, KEGG or MetaCyc, so a group may be only a fragment of its pathway.

reaction | equation | compartment | EC | gene rule | PMID
rxn00692_c0: 5,10-Methylenetetrahydrofolate:glycine hydroxymethyltransferase | H2O + Glycine + 5-10-Methylenetetrahydrofolate <=> L-Serine + Tetrahydrofolate | cytosol | 2.1.2.1 | MHO_RS02600 | -
rxn00737_c0: L-threonine ammonia-lyase (2-oxobutanoate-forming) | L-Threonine => NH3 + 2-Oxobutyrate | cytosol | 4.3.1.19 | - | -
rxn00337_c0: ATP:L-aspartate 4-phosphotransferase | ATP + L-Aspartate => ADP + 4-Phospho-L-aspartate | cytosol | 2.7.2.4 | - | -
rxn01643_c0: L-Aspartate-4-semialdehyde:NADP+ oxidoreductase (phosphorylating) | NADPH + H+ + 4-Phospho-L-aspartate => NADP + Phosphate + L-Aspartate4-semialdehyde | cytosol | 1.2.1.11 | - | -
rxn00599_c0: Succinyl-CoA:glycine C-succinyl-transferase(decarboxylating) | Glycine + H+ + Succinyl-CoA => CoA + CO2 + 5-Aminolevulinate | cytosol | 2.3.1.37 | - | -
rxn00165_c0: L-serine ammonia-lyase | NH3 + Pyruvate => L-Serine | cytosol | 4.2.1.13, 4.3.1.17, 4.3.1.19 | - | -